Zm_model_april_29_anaerobic_GF_2026 (nnguyen3/Zmobilis-OptKnock): Membrane Lipid Metabolism
Organism: Zymomonas mobilis subsp. mobilis ZM4 = ATCC 31821
43 reactions and 8 genes.

reaction | equation | compartment | EC | gene rule | PMID
ACOAD8f: Acyl-CoA dehydrogenase (octadecanoyl-CoA) | Stearoyl-CoA (n-C18:0CoA) + Flavin adenine dinucleotide oxidized ⇌ Flavin adenine dinucleotide reduced + Trans-Octadec-2-enoyl-CoA | cytosol | - | - | -
ECOAH8: 3-hydroxyacyl-CoA dehydratase (3-hydroxyoctadecanoyl-CoA) | (S)-3-Hydroxyoctadecanoyl-CoA ⇌ Trans-Octadec-2-enoyl-CoA + H2O | cytosol | 4.2.1.134, 4.2.1.17 | - | -
CTECOAI8: 3-cis-2-trans-enoyl-CoA isomerase | Octadecenoyl-CoA (n-C18:1CoA) ⇌ Trans-Octadec-2-enoyl-CoA | cytosol | 5.3.3.8 | - | -
ACOAD5f: Acyl-CoA dehydrogenase (dodecanoyl-CoA) | Dodecanoyl-CoA (n-C12:0CoA) + Flavin adenine dinucleotide oxidized ⇌ Flavin adenine dinucleotide reduced + Trans-Dodec-2-enoyl-CoA | cytosol | 1.3.3.6, 1.3.8.7, 1.3.8.8 | - | -
ECOAH5: 3-hydroxyacyl-CoA dehydratase (3-hydroxydodecanoyl-CoA) | (S)-3-Hydroxydodecanoyl-CoA ⇌ H2O + Trans-Dodec-2-enoyl-CoA | cytosol | 4.2.1.17, 4.2.1.74 | - | -
ACOAD3f: Acyl-CoA dehydrogenase (octanoyl-CoA) | Octanoyl-CoA (n-C8:0CoA) + Flavin adenine dinucleotide oxidized ⇌ Flavin adenine dinucleotide reduced + Trans-Oct-2-enoyl-CoA | cytosol | 1.3.3.6, 1.3.8.7, 1.3.8.8 | - | -
ECOAH3: 3-hydroxyacyl-CoA dehydratase (3-hydroxyoctanoyl-CoA) | (S)-3-Hydroxyoctanoyl-CoA ⇌ H2O + Trans-Oct-2-enoyl-CoA | cytosol | 4.2.1.17, 4.2.1.74 | - | -
ACOAD2f: Acyl-CoA dehydrogenase (hexanoyl-CoA) | Hexanoyl-CoA (n-C6:0CoA) + Flavin adenine dinucleotide oxidized ⇌ Flavin adenine dinucleotide reduced + Trans-Hex-2-enoyl-CoA | cytosol | 1.3.99.3 | - | -
ECOAH2: 3-hydroxyacyl-CoA dehydratase (3-hydroxyhexanoyl-CoA) | (S)-3-Hydroxyhexanoyl-CoA ⇌ Trans-Hex-2-enoyl-CoA + H2O | cytosol | 4.2.1.17, 4.2.1.74 | - | -
ACOAD4f: Acyl-CoA dehydrogenase (decanoyl-CoA) | Decanoyl-CoA (n-C10:0CoA) + Flavin adenine dinucleotide oxidized ⇌ Flavin adenine dinucleotide reduced + Trans-Dec-2-enoyl-CoA | cytosol | 1.3.99.3 | - | -
ECOAH4: 3-hydroxyacyl-CoA dehydratase (3-hydroxydecanoyl-CoA) | (S)-3-Hydroxydecanoyl-CoA ⇌ Trans-Dec-2-enoyl-CoA + H2O | cytosol | 4.2.1.17, 4.2.1.74 | - | -
ACOAD6f: Acyl-CoA dehydrogenase (tetradecanoyl-CoA) | Tetradecanoyl-CoA (n-C14:0CoA) + Flavin adenine dinucleotide oxidized ⇌ Flavin adenine dinucleotide reduced + Trans-Tetradec-2-enoyl-CoA | cytosol | 1.3.3.6, 1.3.8.7, 1.3.8.8 | - | -
ECOAH6: 3-hydroxyacyl-CoA dehydratase (3-hydroxytetradecanoyl-CoA) | (S)-3-Hydroxytetradecanoyl-CoA ⇌ H2O + Trans-Tetradec-2-enoyl-CoA | cytosol | 4.2.1.17, 4.2.1.74 | - | -
CTECOAI6: 3-cis-2-trans-enoyl-CoA isomerase | Tetradecenoyl-CoA (n-C14:1CoA) ⇌ Trans-Tetradec-2-enoyl-CoA | cytosol | 5.3.3.8 | - | -
HACD8: 3-hydroxyacyl-CoA dehydrogenase (3-oxooctadecanoyl-CoA), peroxisomal | H+ + 3-Oxooctadecanoyl-CoA + Nicotinamide adenine dinucleotide - reduced ⇌ (S)-3-Hydroxyoctadecanoyl-CoA + Nicotinamide adenine dinucleotide | cytosol | 1.1.1.35 | - | -
ACACT8r: Acetyl-CoA acyltransferase (hexadecanoyl-CoA), (r) | 3-Oxooctadecanoyl-CoA + Coenzyme A ⇌ Acetyl-CoA + Palmitoyl-CoA (n-C16:0CoA) | cytosol | - | - | -
ACCOAC: Acetyl-CoA carboxylase | Acetyl-CoA + ATP + Bicarbonate → H+ + ADP + Phosphate + Malonyl CoA | cytosol | 6.4.1.2 | ZMO1_ZMO0736 or ZMO1_ZMO0735 or ZMO1_ZMO1617 | -
MCOATA: Malonyl-CoA-ACP transacylase | Malonyl CoA + Acyl carrier protein ⇌ Malonyl-[acyl-carrier protein] + Coenzyme A | cytosol | 2.3.1.-, 2.3.1.0, 2.3.1.39 | ZMO1_ZMO1223 or ZMO1_ZMO1279 | -
KAS14: Beta-ketoacyl-ACP synthase | H+ + Acetyl-ACP + Malonyl-[acyl-carrier protein] → Acetoacetyl-ACP + CO2 + Acyl carrier protein | cytosol | 2.3.1.-, 2.3.1.179, 2.3.1.180 | ZMO1_ZMO1278 or ZMO1_ZMO1278 | -
ACOATA: Acetyl-CoA ACP transacylase | Acetyl-CoA + Acyl carrier protein ⇌ Acetyl-ACP + Coenzyme A | cytosol | 2.3.1.-, 2.3.1.179, 2.3.1.180 | ZMO1_ZMO1278 or ZMO1_ZMO1899 | -
MACPD: Malonyl-ACP decarboxylase | H+ + Malonyl-[acyl-carrier protein] → Acetyl-ACP + CO2 | cytosol | 2.3.1, 4.1.1.87 | ZMO1_ZMO1278 | -
KAS15: Beta-ketoacyl-ACP synthase (2) | H+ + Acetyl-CoA + Malonyl-[acyl-carrier protein] → Acetoacetyl-ACP + Coenzyme A + CO2 | cytosol | 2.3.1.180 | ZMO1_ZMO1899 | -
ACACT7r: Acetyl-CoA C-acyltransferase (tetradecanoyl-CoA) (r) | Acetyl-CoA + Tetradecanoyl-CoA (n-C14:0CoA) ⇌ 3-Oxohexadecanoyl-CoA + Coenzyme A | cytosol | 2.3.1.155, 2.3.1.16, 2.3.1.9 | ZMO1_ZMO1278 | -
HACD7: 3-hydroxyacyl-CoA dehydrogenase (3-oxohexadecanoyl-CoA) | 3-Oxohexadecanoyl-CoA + H+ + Nicotinamide adenine dinucleotide - reduced ⇌ Nicotinamide adenine dinucleotide + (S)-3-Hydroxyhexadecanoyl-CoA | cytosol | 1.1.1.211, 1.1.1.35 | - | -
ECOAH7: 3-hydroxyacyl-CoA dehydratase (3-hydroxyhexadecanoyl-CoA) | (S)-3-Hydroxyhexadecanoyl-CoA ⇌ H2O + Trans-Hexadec-2-enoyl-CoA | cytosol | 4.2.1.17, 4.2.1.74 | - | -
ACOAD7f: Acyl-CoA dehydrogenase (hexadecanoyl-CoA) | Palmitoyl-CoA (n-C16:0CoA) + Flavin adenine dinucleotide oxidized ⇌ Flavin adenine dinucleotide reduced + Trans-Hexadec-2-enoyl-CoA | cytosol | 1.3.3.6, 1.3.8.7, 1.3.8.8 | - | -
CTECOAI7: 3-cis-2-trans-enoyl-CoA isomerase | Hexadecenoyl-CoA (n-C16:1CoA) ⇌ Trans-Hexadec-2-enoyl-CoA | cytosol | 5.3.3.8 | - | -
ACACT2r: Acetyl-CoA C-acyltransferase (butanoyl-CoA) (r) | Acetyl-CoA + Butanoyl-CoA ⇌ 3-Oxohexanoyl-CoA + Coenzyme A | cytosol | 2.3.1.16, 2.3.1.9 | ZMO1_ZMO1278 | -
HACD2: 3-hydroxyacyl-CoA dehydrogenase (3-oxohexanoyl-CoA) | H+ + 3-Oxohexanoyl-CoA + Nicotinamide adenine dinucleotide - reduced ⇌ Nicotinamide adenine dinucleotide + (S)-3-Hydroxyhexanoyl-CoA | cytosol | 1.1.1.211, 1.1.1.35 | - | -
ACACT3r: Acetyl-CoA C-acyltransferase (hexanoyl-CoA) (r) | Acetyl-CoA + Hexanoyl-CoA (n-C6:0CoA) ⇌ 3-Oxooctanoyl-CoA + Coenzyme A | cytosol | 2.3.1.9 | ZMO1_ZMO1278 | -
HACD3: 3-hydroxyacyl-CoA dehydrogenase (3-oxooctanoyl-CoA) | H+ + 3-Oxooctanoyl-CoA + Nicotinamide adenine dinucleotide - reduced ⇌ Nicotinamide adenine dinucleotide + (S)-3-Hydroxyoctanoyl-CoA | cytosol | 1.1.1.211, 1.1.1.35 | - | -
ACACT4r: Acetyl-CoA C-acyltransferase (octanoyl-CoA) (r) | Acetyl-CoA + Octanoyl-CoA (n-C8:0CoA) ⇌ 3-Oxodecanoyl-CoA + Coenzyme A | cytosol | 2.3.1.16, 2.3.1.9 | ZMO1_ZMO1278 | -
HACD4: 3-hydroxyacyl-CoA dehydrogenase (3-oxodecanoyl-CoA) | H+ + 3-Oxodecanoyl-CoA + Nicotinamide adenine dinucleotide - reduced ⇌ Nicotinamide adenine dinucleotide + (S)-3-Hydroxydecanoyl-CoA | cytosol | 1.1.1.211, 1.1.1.35 | - | -
ACACT5r: Acetyl-CoA C-acyltransferase (decanoyl-CoA) (r) | Acetyl-CoA + Decanoyl-CoA (n-C10:0CoA) ⇌ 3-Oxododecanoyl-CoA + Coenzyme A | cytosol | 2.3.1.9 | ZMO1_ZMO1278 | -
HACD5: 3-hydroxyacyl-CoA dehydrogenase (3-oxododecanoyl-CoA) | H+ + 3-Oxododecanoyl-CoA + Nicotinamide adenine dinucleotide - reduced ⇌ Nicotinamide adenine dinucleotide + (S)-3-Hydroxydodecanoyl-CoA | cytosol | 1.1.1.211, 1.1.1.35 | - | -
ACACT6r: Acetyl-CoA C-acyltransferase (dodecanoyl-CoA) (r) | Acetyl-CoA + Dodecanoyl-CoA (n-C12:0CoA) ⇌ 3-Oxotetradecanoyl-CoA + Coenzyme A | cytosol | 2.3.1.16, 2.3.1.9 | ZMO1_ZMO1278 | -
HACD6: 3-hydroxyacyl-CoA dehydrogenase (3-oxotetradecanoyl-CoA) | H+ + 3-Oxotetradecanoyl-CoA + Nicotinamide adenine dinucleotide - reduced ⇌ Nicotinamide adenine dinucleotide + (S)-3-Hydroxytetradecanoyl-CoA | cytosol | 1.1.1.211, 1.1.1.35 | - | -
ACACT1r: Acetyl-CoA C-acetyltransferase | 2 Acetyl-CoA ⇌ Acetoacetyl-CoA + Coenzyme A | cytosol | 2.3.1.9 | ZMO1_ZMO1278 | -
HACD1: 3-hydroxyacyl-CoA dehydrogenase (acetoacetyl-CoA) | H+ + Acetoacetyl-CoA + Nicotinamide adenine dinucleotide - reduced ⇌ (S)-3-Hydroxybutanoyl-CoA + Nicotinamide adenine dinucleotide | cytosol | 1.1.1.35 | - | -
ECOAH1: 3-hydroxyacyl-CoA dehydratase (3-hydroxybutanoyl-CoA) | (S)-3-Hydroxybutanoyl-CoA ⇌ H2O + Crotonoyl-CoA | cytosol | 4.2.1.150, 4.2.1.17, 4.2.1.55 | - | -
ACOAD1fr: Acyl-CoA dehydrogenase (butanoyl-CoA) | Flavin adenine dinucleotide reduced + Crotonoyl-CoA → Butanoyl-CoA + Flavin adenine dinucleotide oxidized | cytosol | - | ZMO1_ZMO0485 | -
ACOAD1f: Acyl-CoA dehydrogenase (butanoyl-CoA) | Butanoyl-CoA + Flavin adenine dinucleotide oxidized → Flavin adenine dinucleotide reduced + Crotonoyl-CoA | cytosol | 1.3.3.6, 1.3.8.1, 1.3.8.7 | - | -
ACOXT: Acetyl-CoA:oxalate CoA-transferase | Acetyl-CoA + Oxalate ⇌ Acetate + Oxalyl-CoA | cytosol | - | - | -